One subsystem of ecModel_batch (SysBioChalmers/EnzymeConstrained_humanModels), a genome-scale metabolic model of Homo sapiens: 320 reactions and 28 genes (part 3 of 3).

212. (No21)
   4.5612e-06 prot_Q9UHK6 [extracellular] + pmet_HMR_6486 [mitochondria] → 7-carboxy-alpha-chromanol [mitochondria] + AMP [mitochondria] + 2 H+ [mitochondria] + H2O2 [mitochondria] + NADH [mitochondria] + PPi [mitochondria] + propanoyl-CoA [mitochondria]
   Genes: AMACR

213. (No2)
   1.5288e-07 prot_Q99714 [extracellular] + pmet_HMR_6484 [mitochondria] → 9-carboxy-alpha-chromanol [mitochondria] + acetyl-CoA [mitochondria] + AMP [mitochondria] + 2 H+ [mitochondria] + H2O2 [mitochondria] + NADH [mitochondria] + PPi [mitochondria]
   Genes: HSD17B10

214. (No3)
   2.3837e-06 prot_P40939 [extracellular] + pmet_HMR_6484 [mitochondria] → 9-carboxy-alpha-chromanol [mitochondria] + acetyl-CoA [mitochondria] + AMP [mitochondria] + 2 H+ [mitochondria] + H2O2 [mitochondria] + NADH [mitochondria] + PPi [mitochondria]
   Genes: HADHA

215. (No4)
   12.8601 prot_O15254 [extracellular] + pmet_HMR_6484 [mitochondria] → 9-carboxy-alpha-chromanol [mitochondria] + acetyl-CoA [mitochondria] + AMP [mitochondria] + 2 H+ [mitochondria] + H2O2 [mitochondria] + NADH [mitochondria] + PPi [mitochondria]
   Genes: ACOX3

216. (No5)
   8.4175e-07 prot_O00154 [extracellular] + pmet_HMR_6484 [mitochondria] → 9-carboxy-alpha-chromanol [mitochondria] + acetyl-CoA [mitochondria] + AMP [mitochondria] + 2 H+ [mitochondria] + H2O2 [mitochondria] + NADH [mitochondria] + PPi [mitochondria]
   Genes: ACOT7

217. (No6)
   1.5964e-07 prot_O14734 [extracellular] + pmet_HMR_6484 [mitochondria] → 9-carboxy-alpha-chromanol [mitochondria] + acetyl-CoA [mitochondria] + AMP [mitochondria] + 2 H+ [mitochondria] + H2O2 [mitochondria] + NADH [mitochondria] + PPi [mitochondria]
   Genes: ACOT8

218. (No7)
   8.4175e-07 prot_P49753 [extracellular] + pmet_HMR_6484 [mitochondria] → 9-carboxy-alpha-chromanol [mitochondria] + acetyl-CoA [mitochondria] + AMP [mitochondria] + 2 H+ [mitochondria] + H2O2 [mitochondria] + NADH [mitochondria] + PPi [mitochondria]
   Genes: ACOT2

219. (No8)
   4.9017e-08 prot_P30084 [extracellular] + pmet_HMR_6484 [mitochondria] → 9-carboxy-alpha-chromanol [mitochondria] + acetyl-CoA [mitochondria] + AMP [mitochondria] + 2 H+ [mitochondria] + H2O2 [mitochondria] + NADH [mitochondria] + PPi [mitochondria]
   Genes: ECHS1

220. (No9)
   4.6296e-05 prot_Q6PCB7 [extracellular] + pmet_HMR_6484 [mitochondria] → 9-carboxy-alpha-chromanol [mitochondria] + acetyl-CoA [mitochondria] + AMP [mitochondria] + 2 H+ [mitochondria] + H2O2 [mitochondria] + NADH [mitochondria] + PPi [mitochondria]
   Genes: SLC27A1

221. (No10)
   1.4172e-06 prot_P51659 [extracellular] + pmet_HMR_6484 [mitochondria] → 9-carboxy-alpha-chromanol [mitochondria] + acetyl-CoA [mitochondria] + AMP [mitochondria] + 2 H+ [mitochondria] + H2O2 [mitochondria] + NADH [mitochondria] + PPi [mitochondria]
   Genes: HSD17B4

222. (No11)
   1.8769e-05 prot_P55084 [extracellular] + pmet_HMR_6484 [mitochondria] → 9-carboxy-alpha-chromanol [mitochondria] + acetyl-CoA [mitochondria] + AMP [mitochondria] + 2 H+ [mitochondria] + H2O2 [mitochondria] + NADH [mitochondria] + PPi [mitochondria]
   Genes: HADHB

223. (No12)
   1.5288e-07 prot_Q16836 [extracellular] + pmet_HMR_6484 [mitochondria] → 9-carboxy-alpha-chromanol [mitochondria] + acetyl-CoA [mitochondria] + AMP [mitochondria] + 2 H+ [mitochondria] + H2O2 [mitochondria] + NADH [mitochondria] + PPi [mitochondria]
   Genes: HADH

224. (No13)
   4.6296e-05 prot_Q5K4L6 [extracellular] + pmet_HMR_6484 [mitochondria] → 9-carboxy-alpha-chromanol [mitochondria] + acetyl-CoA [mitochondria] + AMP [mitochondria] + 2 H+ [mitochondria] + H2O2 [mitochondria] + NADH [mitochondria] + PPi [mitochondria]
   Genes: SLC27A3

225. (No14)
   4.6296e-05 prot_Q4L235 [extracellular] + pmet_HMR_6484 [mitochondria] → 9-carboxy-alpha-chromanol [mitochondria] + acetyl-CoA [mitochondria] + AMP [mitochondria] + 2 H+ [mitochondria] + H2O2 [mitochondria] + NADH [mitochondria] + PPi [mitochondria]
   Genes: AASDH

226. (No15)
   12.8601 prot_Q15067 [extracellular] + pmet_HMR_6484 [mitochondria] → 9-carboxy-alpha-chromanol [mitochondria] + acetyl-CoA [mitochondria] + AMP [mitochondria] + 2 H+ [mitochondria] + H2O2 [mitochondria] + NADH [mitochondria] + PPi [mitochondria]
   Genes: ACOX1

227. (No16)
   4.6296e-05 prot_Q96CM8 [extracellular] + pmet_HMR_6484 [mitochondria] → 9-carboxy-alpha-chromanol [mitochondria] + acetyl-CoA [mitochondria] + AMP [mitochondria] + 2 H+ [mitochondria] + H2O2 [mitochondria] + NADH [mitochondria] + PPi [mitochondria]
   Genes: ACSF2

228. (No17)
   4.6296e-05 prot_Q6P1M0 [extracellular] + pmet_HMR_6484 [mitochondria] → 9-carboxy-alpha-chromanol [mitochondria] + acetyl-CoA [mitochondria] + AMP [mitochondria] + 2 H+ [mitochondria] + H2O2 [mitochondria] + NADH [mitochondria] + PPi [mitochondria]
   Genes: SLC27A4

229. (No18)
   1.8769e-05 prot_P42765 [extracellular] + pmet_HMR_6484 [mitochondria] → 9-carboxy-alpha-chromanol [mitochondria] + acetyl-CoA [mitochondria] + AMP [mitochondria] + 2 H+ [mitochondria] + H2O2 [mitochondria] + NADH [mitochondria] + PPi [mitochondria]
   Genes: ACAA2

230. (No19)
   4.6296e-05 prot_Q4G176 [extracellular] + pmet_HMR_6484 [mitochondria] → 9-carboxy-alpha-chromanol [mitochondria] + acetyl-CoA [mitochondria] + AMP [mitochondria] + 2 H+ [mitochondria] + H2O2 [mitochondria] + NADH [mitochondria] + PPi [mitochondria]
   Genes: ACSF3

231. (No20)
   8.4175e-07 prot_Q86TX2 [extracellular] + pmet_HMR_6484 [mitochondria] → 9-carboxy-alpha-chromanol [mitochondria] + acetyl-CoA [mitochondria] + AMP [mitochondria] + 2 H+ [mitochondria] + H2O2 [mitochondria] + NADH [mitochondria] + PPi [mitochondria]
   Genes: ACOT1

232. (No21)
   4.5612e-06 prot_Q9UHK6 [extracellular] + pmet_HMR_6484 [mitochondria] → 9-carboxy-alpha-chromanol [mitochondria] + acetyl-CoA [mitochondria] + AMP [mitochondria] + 2 H+ [mitochondria] + H2O2 [mitochondria] + NADH [mitochondria] + PPi [mitochondria]
   Genes: AMACR

233. (No1)
   alpha-tocotrienol [cytosol] + H+ [cytosol] + NADPH [cytosol] + O2 [cytosol] + 0.0006065 prot_Q9HBI6 [extracellular] → 13-hydroxy-alpha-tocotrienol [cytosol] + H2O [cytosol] + NADP+ [cytosol]
   Genes: CYP4F11

234. (No1)
   13-hydroxy-alpha-tocotrienol [cytosol] + H+ [cytosol] + 2 NADPH [cytosol] + 2 O2 [cytosol] + 0.0006065 prot_Q9HBI6 [extracellular] → 13-carboxy-alpha-tocotrienol [cytosol] + 3 H2O [cytosol] + 2 NADP+ [cytosol]
   Genes: CYP4F11

235. (arm)
   13-carboxy-alpha-tocotrienol + ATP + CoA + 2 H2O + NAD+ → pmet_HMR_6432  (mitochondria)
   Genes: ACAA1 or HSD17B10 or HADHA or ACOX3 or ACOT7 or ACOT8 or ACOT2 or ECHS1 or SLC27A1 or HSD17B4 or HADHB or HADH or SLC27A3 or AASDH or ACOX1 or ACSF2 or SLC27A4 or ACAA2 or ACSF3 or ACOT1 or AMACR

236. (No1)
   1.8769e-05 prot_P09110 [extracellular] + pmet_HMR_6432 [mitochondria] → 11-carboxy-alpha-tocotrienol [mitochondria] + AMP [mitochondria] + 2 H+ [mitochondria] + NADH [mitochondria] + PPi [mitochondria] + propanoyl-CoA [mitochondria]
   Genes: ACAA1

237. (arm)
   11-carboxy-alpha-tocotrienol + ATP + CoA + 2 H2O + NAD+ + O2 → pmet_HMR_6433  (mitochondria)
   Genes: ACAA1 or HSD17B10 or HADHA or ACOX3 or ACOT7 or ACOT8 or DECR1 or ACOT2 or ECHS1 or SLC27A1 or HSD17B4 or HADHB or HADH or SLC27A3 or AASDH or ACOX1 or ACSF2 or SLC27A4 or ACAA2 or ECI1 or ACSF3 or ACOT1 or ECI2 or AMACR or DECR2

238. (No1)
   1.8769e-05 prot_P09110 [extracellular] + pmet_HMR_6433 [mitochondria] → 9-carboxy-alpha-tocotrienol [mitochondria] + acetyl-CoA [mitochondria] + AMP [mitochondria] + 2 H+ [mitochondria] + H2O2 [mitochondria] + NADH [mitochondria] + PPi [mitochondria]
   Genes: ACAA1

239. HMR_6434
   9-carboxy-alpha-tocotrienol + ATP + CoA + 2 H2O + NAD+ → 7-carboxy-alpha-tocotrienol + AMP + 2 H+ + NADH + PPi + propanoyl-CoA  (mitochondria)

240. (arm)
   7-carboxy-alpha-tocotrienol + ATP + CoA + 2 H2O + O2 → pmet_HMR_6435  (mitochondria)
   Genes: ACAA1 or HSD17B10 or HADHA or ACOX3 or ACOT7 or ACOT8 or DECR1 or ACOT2 or ECHS1 or SLC27A1 or HSD17B4 or HADHB or HADH or SLC27A3 or AASDH or ACOX1 or ACSF2 or SLC27A4 or ACAA2 or ECI1 or ACSF3 or ACOT1 or ECI2 or AMACR or DECR2

241. (No1)
   1.8769e-05 prot_P09110 [extracellular] + pmet_HMR_6435 [mitochondria] → 5-carboxy-alpha-chromanol [mitochondria] + acetyl-CoA [mitochondria] + AMP [mitochondria] + H+ [mitochondria] + H2O2 [mitochondria] + PPi [mitochondria]
   Genes: ACAA1

242. (No2)
   1.5288e-07 prot_Q99714 [extracellular] + pmet_HMR_6435 [mitochondria] → 5-carboxy-alpha-chromanol [mitochondria] + acetyl-CoA [mitochondria] + AMP [mitochondria] + H+ [mitochondria] + H2O2 [mitochondria] + PPi [mitochondria]
   Genes: HSD17B10

243. (No3)
   2.3837e-06 prot_P40939 [extracellular] + pmet_HMR_6435 [mitochondria] → 5-carboxy-alpha-chromanol [mitochondria] + acetyl-CoA [mitochondria] + AMP [mitochondria] + H+ [mitochondria] + H2O2 [mitochondria] + PPi [mitochondria]
   Genes: HADHA

244. (No4)
   12.8601 prot_O15254 [extracellular] + pmet_HMR_6435 [mitochondria] → 5-carboxy-alpha-chromanol [mitochondria] + acetyl-CoA [mitochondria] + AMP [mitochondria] + H+ [mitochondria] + H2O2 [mitochondria] + PPi [mitochondria]
   Genes: ACOX3

245. (No5)
   8.4175e-07 prot_O00154 [extracellular] + pmet_HMR_6435 [mitochondria] → 5-carboxy-alpha-chromanol [mitochondria] + acetyl-CoA [mitochondria] + AMP [mitochondria] + H+ [mitochondria] + H2O2 [mitochondria] + PPi [mitochondria]
   Genes: ACOT7

246. (No6)
   1.5964e-07 prot_O14734 [extracellular] + pmet_HMR_6435 [mitochondria] → 5-carboxy-alpha-chromanol [mitochondria] + acetyl-CoA [mitochondria] + AMP [mitochondria] + H+ [mitochondria] + H2O2 [mitochondria] + PPi [mitochondria]
   Genes: ACOT8

247. (No7)
   6.4094e-05 prot_Q16698 [extracellular] + pmet_HMR_6435 [mitochondria] → 5-carboxy-alpha-chromanol [mitochondria] + acetyl-CoA [mitochondria] + AMP [mitochondria] + H+ [mitochondria] + H2O2 [mitochondria] + PPi [mitochondria]
   Genes: DECR1

248. (No8)
   8.4175e-07 prot_P49753 [extracellular] + pmet_HMR_6435 [mitochondria] → 5-carboxy-alpha-chromanol [mitochondria] + acetyl-CoA [mitochondria] + AMP [mitochondria] + H+ [mitochondria] + H2O2 [mitochondria] + PPi [mitochondria]
   Genes: ACOT2

249. (No9)
   4.9017e-08 prot_P30084 [extracellular] + pmet_HMR_6435 [mitochondria] → 5-carboxy-alpha-chromanol [mitochondria] + acetyl-CoA [mitochondria] + AMP [mitochondria] + H+ [mitochondria] + H2O2 [mitochondria] + PPi [mitochondria]
   Genes: ECHS1

250. (No10)
   4.6296e-05 prot_Q6PCB7 [extracellular] + pmet_HMR_6435 [mitochondria] → 5-carboxy-alpha-chromanol [mitochondria] + acetyl-CoA [mitochondria] + AMP [mitochondria] + H+ [mitochondria] + H2O2 [mitochondria] + PPi [mitochondria]
   Genes: SLC27A1

251. (No11)
   3.858e-09 prot_P51659 [extracellular] + pmet_HMR_6435 [mitochondria] → 5-carboxy-alpha-chromanol [mitochondria] + acetyl-CoA [mitochondria] + AMP [mitochondria] + H+ [mitochondria] + H2O2 [mitochondria] + PPi [mitochondria]
   Genes: HSD17B4

252. (No12)
   1.8769e-05 prot_P55084 [extracellular] + pmet_HMR_6435 [mitochondria] → 5-carboxy-alpha-chromanol [mitochondria] + acetyl-CoA [mitochondria] + AMP [mitochondria] + H+ [mitochondria] + H2O2 [mitochondria] + PPi [mitochondria]
   Genes: HADHB

253. (No13)
   1.5288e-07 prot_Q16836 [extracellular] + pmet_HMR_6435 [mitochondria] → 5-carboxy-alpha-chromanol [mitochondria] + acetyl-CoA [mitochondria] + AMP [mitochondria] + H+ [mitochondria] + H2O2 [mitochondria] + PPi [mitochondria]
   Genes: HADH

254. (No14)
   4.6296e-05 prot_Q5K4L6 [extracellular] + pmet_HMR_6435 [mitochondria] → 5-carboxy-alpha-chromanol [mitochondria] + acetyl-CoA [mitochondria] + AMP [mitochondria] + H+ [mitochondria] + H2O2 [mitochondria] + PPi [mitochondria]
   Genes: SLC27A3

255. (No15)
   4.6296e-05 prot_Q4L235 [extracellular] + pmet_HMR_6435 [mitochondria] → 5-carboxy-alpha-chromanol [mitochondria] + acetyl-CoA [mitochondria] + AMP [mitochondria] + H+ [mitochondria] + H2O2 [mitochondria] + PPi [mitochondria]
   Genes: AASDH

256. (No16)
   12.8601 prot_Q15067 [extracellular] + pmet_HMR_6435 [mitochondria] → 5-carboxy-alpha-chromanol [mitochondria] + acetyl-CoA [mitochondria] + AMP [mitochondria] + H+ [mitochondria] + H2O2 [mitochondria] + PPi [mitochondria]
   Genes: ACOX1

257. (No17)
   4.6296e-05 prot_Q96CM8 [extracellular] + pmet_HMR_6435 [mitochondria] → 5-carboxy-alpha-chromanol [mitochondria] + acetyl-CoA [mitochondria] + AMP [mitochondria] + H+ [mitochondria] + H2O2 [mitochondria] + PPi [mitochondria]
   Genes: ACSF2

258. (No18)
   4.6296e-05 prot_Q6P1M0 [extracellular] + pmet_HMR_6435 [mitochondria] → 5-carboxy-alpha-chromanol [mitochondria] + acetyl-CoA [mitochondria] + AMP [mitochondria] + H+ [mitochondria] + H2O2 [mitochondria] + PPi [mitochondria]
   Genes: SLC27A4

259. (No19)
   1.8769e-05 prot_P42765 [extracellular] + pmet_HMR_6435 [mitochondria] → 5-carboxy-alpha-chromanol [mitochondria] + acetyl-CoA [mitochondria] + AMP [mitochondria] + H+ [mitochondria] + H2O2 [mitochondria] + PPi [mitochondria]
   Genes: ACAA2

260. (No20)
   1.0175e-05 prot_P42126 [extracellular] + pmet_HMR_6435 [mitochondria] → 5-carboxy-alpha-chromanol [mitochondria] + acetyl-CoA [mitochondria] + AMP [mitochondria] + H+ [mitochondria] + H2O2 [mitochondria] + PPi [mitochondria]
   Genes: ECI1

261. (No21)
   4.6296e-05 prot_Q4G176 [extracellular] + pmet_HMR_6435 [mitochondria] → 5-carboxy-alpha-chromanol [mitochondria] + acetyl-CoA [mitochondria] + AMP [mitochondria] + H+ [mitochondria] + H2O2 [mitochondria] + PPi [mitochondria]
   Genes: ACSF3

262. (No22)
   8.4175e-07 prot_Q86TX2 [extracellular] + pmet_HMR_6435 [mitochondria] → 5-carboxy-alpha-chromanol [mitochondria] + acetyl-CoA [mitochondria] + AMP [mitochondria] + H+ [mitochondria] + H2O2 [mitochondria] + PPi [mitochondria]
   Genes: ACOT1

263. (No23)
   1.0175e-05 prot_O75521 [extracellular] + pmet_HMR_6435 [mitochondria] → 5-carboxy-alpha-chromanol [mitochondria] + acetyl-CoA [mitochondria] + AMP [mitochondria] + H+ [mitochondria] + H2O2 [mitochondria] + PPi [mitochondria]
   Genes: ECI2

264. (No24)
   4.5612e-06 prot_Q9UHK6 [extracellular] + pmet_HMR_6435 [mitochondria] → 5-carboxy-alpha-chromanol [mitochondria] + acetyl-CoA [mitochondria] + AMP [mitochondria] + H+ [mitochondria] + H2O2 [mitochondria] + PPi [mitochondria]
   Genes: AMACR

265. (No25)
   6.4094e-05 prot_Q9NUI1 [extracellular] + pmet_HMR_6435 [mitochondria] → 5-carboxy-alpha-chromanol [mitochondria] + acetyl-CoA [mitochondria] + AMP [mitochondria] + H+ [mitochondria] + H2O2 [mitochondria] + PPi [mitochondria]
   Genes: DECR2

266. (No2)
   1.5288e-07 prot_Q99714 [extracellular] + pmet_HMR_6433 [mitochondria] → 9-carboxy-alpha-tocotrienol [mitochondria] + acetyl-CoA [mitochondria] + AMP [mitochondria] + 2 H+ [mitochondria] + H2O2 [mitochondria] + NADH [mitochondria] + PPi [mitochondria]
   Genes: HSD17B10

267. (No3)
   2.3837e-06 prot_P40939 [extracellular] + pmet_HMR_6433 [mitochondria] → 9-carboxy-alpha-tocotrienol [mitochondria] + acetyl-CoA [mitochondria] + AMP [mitochondria] + 2 H+ [mitochondria] + H2O2 [mitochondria] + NADH [mitochondria] + PPi [mitochondria]
   Genes: HADHA

268. (No4)
   12.8601 prot_O15254 [extracellular] + pmet_HMR_6433 [mitochondria] → 9-carboxy-alpha-tocotrienol [mitochondria] + acetyl-CoA [mitochondria] + AMP [mitochondria] + 2 H+ [mitochondria] + H2O2 [mitochondria] + NADH [mitochondria] + PPi [mitochondria]
   Genes: ACOX3

269. (No5)
   8.4175e-07 prot_O00154 [extracellular] + pmet_HMR_6433 [mitochondria] → 9-carboxy-alpha-tocotrienol [mitochondria] + acetyl-CoA [mitochondria] + AMP [mitochondria] + 2 H+ [mitochondria] + H2O2 [mitochondria] + NADH [mitochondria] + PPi [mitochondria]
   Genes: ACOT7

270. (No6)
   1.5964e-07 prot_O14734 [extracellular] + pmet_HMR_6433 [mitochondria] → 9-carboxy-alpha-tocotrienol [mitochondria] + acetyl-CoA [mitochondria] + AMP [mitochondria] + 2 H+ [mitochondria] + H2O2 [mitochondria] + NADH [mitochondria] + PPi [mitochondria]
   Genes: ACOT8

271. (No7)
   6.4094e-05 prot_Q16698 [extracellular] + pmet_HMR_6433 [mitochondria] → 9-carboxy-alpha-tocotrienol [mitochondria] + acetyl-CoA [mitochondria] + AMP [mitochondria] + 2 H+ [mitochondria] + H2O2 [mitochondria] + NADH [mitochondria] + PPi [mitochondria]
   Genes: DECR1

272. (No8)
   8.4175e-07 prot_P49753 [extracellular] + pmet_HMR_6433 [mitochondria] → 9-carboxy-alpha-tocotrienol [mitochondria] + acetyl-CoA [mitochondria] + AMP [mitochondria] + 2 H+ [mitochondria] + H2O2 [mitochondria] + NADH [mitochondria] + PPi [mitochondria]
   Genes: ACOT2

273. (No9)
   4.9017e-08 prot_P30084 [extracellular] + pmet_HMR_6433 [mitochondria] → 9-carboxy-alpha-tocotrienol [mitochondria] + acetyl-CoA [mitochondria] + AMP [mitochondria] + 2 H+ [mitochondria] + H2O2 [mitochondria] + NADH [mitochondria] + PPi [mitochondria]
   Genes: ECHS1

274. (No10)
   4.6296e-05 prot_Q6PCB7 [extracellular] + pmet_HMR_6433 [mitochondria] → 9-carboxy-alpha-tocotrienol [mitochondria] + acetyl-CoA [mitochondria] + AMP [mitochondria] + 2 H+ [mitochondria] + H2O2 [mitochondria] + NADH [mitochondria] + PPi [mitochondria]
   Genes: SLC27A1

275. (No11)
   1.4172e-06 prot_P51659 [extracellular] + pmet_HMR_6433 [mitochondria] → 9-carboxy-alpha-tocotrienol [mitochondria] + acetyl-CoA [mitochondria] + AMP [mitochondria] + 2 H+ [mitochondria] + H2O2 [mitochondria] + NADH [mitochondria] + PPi [mitochondria]
   Genes: HSD17B4

276. (No12)
   1.8769e-05 prot_P55084 [extracellular] + pmet_HMR_6433 [mitochondria] → 9-carboxy-alpha-tocotrienol [mitochondria] + acetyl-CoA [mitochondria] + AMP [mitochondria] + 2 H+ [mitochondria] + H2O2 [mitochondria] + NADH [mitochondria] + PPi [mitochondria]
   Genes: HADHB

277. (No13)
   1.5288e-07 prot_Q16836 [extracellular] + pmet_HMR_6433 [mitochondria] → 9-carboxy-alpha-tocotrienol [mitochondria] + acetyl-CoA [mitochondria] + AMP [mitochondria] + 2 H+ [mitochondria] + H2O2 [mitochondria] + NADH [mitochondria] + PPi [mitochondria]
   Genes: HADH

278. (No14)
   4.6296e-05 prot_Q5K4L6 [extracellular] + pmet_HMR_6433 [mitochondria] → 9-carboxy-alpha-tocotrienol [mitochondria] + acetyl-CoA [mitochondria] + AMP [mitochondria] + 2 H+ [mitochondria] + H2O2 [mitochondria] + NADH [mitochondria] + PPi [mitochondria]
   Genes: SLC27A3

279. (No15)
   4.6296e-05 prot_Q4L235 [extracellular] + pmet_HMR_6433 [mitochondria] → 9-carboxy-alpha-tocotrienol [mitochondria] + acetyl-CoA [mitochondria] + AMP [mitochondria] + 2 H+ [mitochondria] + H2O2 [mitochondria] + NADH [mitochondria] + PPi [mitochondria]
   Genes: AASDH

280. (No16)
   12.8601 prot_Q15067 [extracellular] + pmet_HMR_6433 [mitochondria] → 9-carboxy-alpha-tocotrienol [mitochondria] + acetyl-CoA [mitochondria] + AMP [mitochondria] + 2 H+ [mitochondria] + H2O2 [mitochondria] + NADH [mitochondria] + PPi [mitochondria]
   Genes: ACOX1

281. (No17)
   4.6296e-05 prot_Q96CM8 [extracellular] + pmet_HMR_6433 [mitochondria] → 9-carboxy-alpha-tocotrienol [mitochondria] + acetyl-CoA [mitochondria] + AMP [mitochondria] + 2 H+ [mitochondria] + H2O2 [mitochondria] + NADH [mitochondria] + PPi [mitochondria]
   Genes: ACSF2

282. (No18)
   4.6296e-05 prot_Q6P1M0 [extracellular] + pmet_HMR_6433 [mitochondria] → 9-carboxy-alpha-tocotrienol [mitochondria] + acetyl-CoA [mitochondria] + AMP [mitochondria] + 2 H+ [mitochondria] + H2O2 [mitochondria] + NADH [mitochondria] + PPi [mitochondria]
   Genes: SLC27A4

283. (No19)
   1.8769e-05 prot_P42765 [extracellular] + pmet_HMR_6433 [mitochondria] → 9-carboxy-alpha-tocotrienol [mitochondria] + acetyl-CoA [mitochondria] + AMP [mitochondria] + 2 H+ [mitochondria] + H2O2 [mitochondria] + NADH [mitochondria] + PPi [mitochondria]
   Genes: ACAA2

284. (No20)
   1.0175e-05 prot_P42126 [extracellular] + pmet_HMR_6433 [mitochondria] → 9-carboxy-alpha-tocotrienol [mitochondria] + acetyl-CoA [mitochondria] + AMP [mitochondria] + 2 H+ [mitochondria] + H2O2 [mitochondria] + NADH [mitochondria] + PPi [mitochondria]
   Genes: ECI1

285. (No21)
   4.6296e-05 prot_Q4G176 [extracellular] + pmet_HMR_6433 [mitochondria] → 9-carboxy-alpha-tocotrienol [mitochondria] + acetyl-CoA [mitochondria] + AMP [mitochondria] + 2 H+ [mitochondria] + H2O2 [mitochondria] + NADH [mitochondria] + PPi [mitochondria]
   Genes: ACSF3

286. (No22)
   8.4175e-07 prot_Q86TX2 [extracellular] + pmet_HMR_6433 [mitochondria] → 9-carboxy-alpha-tocotrienol [mitochondria] + acetyl-CoA [mitochondria] + AMP [mitochondria] + 2 H+ [mitochondria] + H2O2 [mitochondria] + NADH [mitochondria] + PPi [mitochondria]
   Genes: ACOT1

287. (No23)
   1.0175e-05 prot_O75521 [extracellular] + pmet_HMR_6433 [mitochondria] → 9-carboxy-alpha-tocotrienol [mitochondria] + acetyl-CoA [mitochondria] + AMP [mitochondria] + 2 H+ [mitochondria] + H2O2 [mitochondria] + NADH [mitochondria] + PPi [mitochondria]
   Genes: ECI2

288. (No24)
   4.5612e-06 prot_Q9UHK6 [extracellular] + pmet_HMR_6433 [mitochondria] → 9-carboxy-alpha-tocotrienol [mitochondria] + acetyl-CoA [mitochondria] + AMP [mitochondria] + 2 H+ [mitochondria] + H2O2 [mitochondria] + NADH [mitochondria] + PPi [mitochondria]
   Genes: AMACR

289. (No25)
   6.4094e-05 prot_Q9NUI1 [extracellular] + pmet_HMR_6433 [mitochondria] → 9-carboxy-alpha-tocotrienol [mitochondria] + acetyl-CoA [mitochondria] + AMP [mitochondria] + 2 H+ [mitochondria] + H2O2 [mitochondria] + NADH [mitochondria] + PPi [mitochondria]
   Genes: DECR2

290. (No2)
   1.5288e-07 prot_Q99714 [extracellular] + pmet_HMR_6432 [mitochondria] → 11-carboxy-alpha-tocotrienol [mitochondria] + AMP [mitochondria] + 2 H+ [mitochondria] + NADH [mitochondria] + PPi [mitochondria] + propanoyl-CoA [mitochondria]
   Genes: HSD17B10

291. (No3)
   2.3837e-06 prot_P40939 [extracellular] + pmet_HMR_6432 [mitochondria] → 11-carboxy-alpha-tocotrienol [mitochondria] + AMP [mitochondria] + 2 H+ [mitochondria] + NADH [mitochondria] + PPi [mitochondria] + propanoyl-CoA [mitochondria]
   Genes: HADHA

292. (No4)
   12.8601 prot_O15254 [extracellular] + pmet_HMR_6432 [mitochondria] → 11-carboxy-alpha-tocotrienol [mitochondria] + AMP [mitochondria] + 2 H+ [mitochondria] + NADH [mitochondria] + PPi [mitochondria] + propanoyl-CoA [mitochondria]
   Genes: ACOX3

293. (No5)
   8.4175e-07 prot_O00154 [extracellular] + pmet_HMR_6432 [mitochondria] → 11-carboxy-alpha-tocotrienol [mitochondria] + AMP [mitochondria] + 2 H+ [mitochondria] + NADH [mitochondria] + PPi [mitochondria] + propanoyl-CoA [mitochondria]
   Genes: ACOT7

294. (No6)
   1.5964e-07 prot_O14734 [extracellular] + pmet_HMR_6432 [mitochondria] → 11-carboxy-alpha-tocotrienol [mitochondria] + AMP [mitochondria] + 2 H+ [mitochondria] + NADH [mitochondria] + PPi [mitochondria] + propanoyl-CoA [mitochondria]
   Genes: ACOT8

295. (No7)
   8.4175e-07 prot_P49753 [extracellular] + pmet_HMR_6432 [mitochondria] → 11-carboxy-alpha-tocotrienol [mitochondria] + AMP [mitochondria] + 2 H+ [mitochondria] + NADH [mitochondria] + PPi [mitochondria] + propanoyl-CoA [mitochondria]
   Genes: ACOT2

296. (No8)
   4.9017e-08 prot_P30084 [extracellular] + pmet_HMR_6432 [mitochondria] → 11-carboxy-alpha-tocotrienol [mitochondria] + AMP [mitochondria] + 2 H+ [mitochondria] + NADH [mitochondria] + PPi [mitochondria] + propanoyl-CoA [mitochondria]
   Genes: ECHS1

297. (No9)
   4.6296e-05 prot_Q6PCB7 [extracellular] + pmet_HMR_6432 [mitochondria] → 11-carboxy-alpha-tocotrienol [mitochondria] + AMP [mitochondria] + 2 H+ [mitochondria] + NADH [mitochondria] + PPi [mitochondria] + propanoyl-CoA [mitochondria]
   Genes: SLC27A1

298. (No10)
   1.4172e-06 prot_P51659 [extracellular] + pmet_HMR_6432 [mitochondria] → 11-carboxy-alpha-tocotrienol [mitochondria] + AMP [mitochondria] + 2 H+ [mitochondria] + NADH [mitochondria] + PPi [mitochondria] + propanoyl-CoA [mitochondria]
   Genes: HSD17B4

299. (No11)
   1.8769e-05 prot_P55084 [extracellular] + pmet_HMR_6432 [mitochondria] → 11-carboxy-alpha-tocotrienol [mitochondria] + AMP [mitochondria] + 2 H+ [mitochondria] + NADH [mitochondria] + PPi [mitochondria] + propanoyl-CoA [mitochondria]
   Genes: HADHB

300. (No12)
   1.5288e-07 prot_Q16836 [extracellular] + pmet_HMR_6432 [mitochondria] → 11-carboxy-alpha-tocotrienol [mitochondria] + AMP [mitochondria] + 2 H+ [mitochondria] + NADH [mitochondria] + PPi [mitochondria] + propanoyl-CoA [mitochondria]
   Genes: HADH

301. (No13)
   4.6296e-05 prot_Q5K4L6 [extracellular] + pmet_HMR_6432 [mitochondria] → 11-carboxy-alpha-tocotrienol [mitochondria] + AMP [mitochondria] + 2 H+ [mitochondria] + NADH [mitochondria] + PPi [mitochondria] + propanoyl-CoA [mitochondria]
   Genes: SLC27A3

302. (No14)
   4.6296e-05 prot_Q4L235 [extracellular] + pmet_HMR_6432 [mitochondria] → 11-carboxy-alpha-tocotrienol [mitochondria] + AMP [mitochondria] + 2 H+ [mitochondria] + NADH [mitochondria] + PPi [mitochondria] + propanoyl-CoA [mitochondria]
   Genes: AASDH

303. (No15)
   12.8601 prot_Q15067 [extracellular] + pmet_HMR_6432 [mitochondria] → 11-carboxy-alpha-tocotrienol [mitochondria] + AMP [mitochondria] + 2 H+ [mitochondria] + NADH [mitochondria] + PPi [mitochondria] + propanoyl-CoA [mitochondria]
   Genes: ACOX1

304. (No16)
   4.6296e-05 prot_Q96CM8 [extracellular] + pmet_HMR_6432 [mitochondria] → 11-carboxy-alpha-tocotrienol [mitochondria] + AMP [mitochondria] + 2 H+ [mitochondria] + NADH [mitochondria] + PPi [mitochondria] + propanoyl-CoA [mitochondria]
   Genes: ACSF2

305. (No17)
   4.6296e-05 prot_Q6P1M0 [extracellular] + pmet_HMR_6432 [mitochondria] → 11-carboxy-alpha-tocotrienol [mitochondria] + AMP [mitochondria] + 2 H+ [mitochondria] + NADH [mitochondria] + PPi [mitochondria] + propanoyl-CoA [mitochondria]
   Genes: SLC27A4

306. (No18)
   1.8769e-05 prot_P42765 [extracellular] + pmet_HMR_6432 [mitochondria] → 11-carboxy-alpha-tocotrienol [mitochondria] + AMP [mitochondria] + 2 H+ [mitochondria] + NADH [mitochondria] + PPi [mitochondria] + propanoyl-CoA [mitochondria]
   Genes: ACAA2

307. (No19)
   4.6296e-05 prot_Q4G176 [extracellular] + pmet_HMR_6432 [mitochondria] → 11-carboxy-alpha-tocotrienol [mitochondria] + AMP [mitochondria] + 2 H+ [mitochondria] + NADH [mitochondria] + PPi [mitochondria] + propanoyl-CoA [mitochondria]
   Genes: ACSF3

308. (No20)
   8.4175e-07 prot_Q86TX2 [extracellular] + pmet_HMR_6432 [mitochondria] → 11-carboxy-alpha-tocotrienol [mitochondria] + AMP [mitochondria] + 2 H+ [mitochondria] + NADH [mitochondria] + PPi [mitochondria] + propanoyl-CoA [mitochondria]
   Genes: ACOT1

309. (No21)
   4.5612e-06 prot_Q9UHK6 [extracellular] + pmet_HMR_6432 [mitochondria] → 11-carboxy-alpha-tocotrienol [mitochondria] + AMP [mitochondria] + 2 H+ [mitochondria] + NADH [mitochondria] + PPi [mitochondria] + propanoyl-CoA [mitochondria]
   Genes: AMACR

310. (No1)
   gamma-tocotrienol [cytosol] + H+ [cytosol] + NADPH [cytosol] + O2 [cytosol] + 0.0006065 prot_Q9HBI6 [extracellular] → 13-hydroxy-gamma-tocotrienol [cytosol] + H2O [cytosol] + NADP+ [cytosol]
   Genes: CYP4F11

311. (No1)
   13-hydroxy-gamma-tocotrienol [cytosol] + H+ [cytosol] + 2 NADPH [cytosol] + 2 O2 [cytosol] + 0.0006065 prot_Q9HBI6 [extracellular] → 13-carboxy-gamma-tocotrienol [cytosol] + 3 H2O [cytosol] + 2 NADP+ [cytosol]
   Genes: CYP4F11

312. (No1)
   gamma-tocopherol [cytosol] + H+ [cytosol] + NADPH [cytosol] + O2 [cytosol] + 0.0006065 prot_Q9HBI6 [extracellular] → 13-hydroxy-gamma-tocopherol [cytosol] + H2O [cytosol] + NADP+ [cytosol]
   Genes: CYP4F11

313. (No1)
   13-hydroxy-gamma-tocopherol [cytosol] + H+ [cytosol] + 2 NADPH [cytosol] + 2 O2 [cytosol] + 0.0006065 prot_Q9HBI6 [extracellular] → 13-carboxy-gamma-tocopherol [cytosol] + 3 H2O [cytosol] + 2 NADP+ [cytosol]
   Genes: CYP4F11

314. (No1)
   alpha-tocopherol [cytosol] + H+ [cytosol] + NADPH [cytosol] + O2 [cytosol] + 0.0006065 prot_Q9HBI6 [extracellular] → 13-hydroxy-alpha-tocopherol [cytosol] + H2O [cytosol] + NADP+ [cytosol]
   Genes: CYP4F11

315. (No1)
   13-hydroxy-alpha-tocopherol [cytosol] + H+ [cytosol] + 2 NADPH [cytosol] + 2 O2 [cytosol] + 0.0006065 prot_Q9HBI6 [extracellular] → 13-carboxy-alpha-tocopherol [cytosol] + 3 H2O [cytosol] + 2 NADP+ [cytosol]
   Genes: CYP4F11

316. (No1)
   gamma-carboxyethyl-hydroxychroman [cytosol] + UDP-glucuronate [cytosol] + 1.9399e-07 prot_P16662 [extracellular] → gamma-CEHC-glucuronide [cytosol] + UDP [cytosol]
   Genes: UGT2B7

317. (No1)
   gamma-CEHC-glucuronide [cytosol] + H2O [cytosol] + 1.0064e-06 prot_P08236 [extracellular] → gamma-carboxyethyl-hydroxychroman [cytosol] + glucuronate [cytosol] + H+ [cytosol]
   Genes: GUSB

318. (reversible) (No1)
   gamma-carboxyethyl-hydroxychroman [cytosol] + glucuronate [cytosol] + H+ [cytosol] + 1.0064e-06 prot_P08236 [extracellular] → gamma-CEHC-glucuronide [cytosol] + H2O [cytosol]
   Genes: GUSB

319. (No1)
   3-carboxy-alpha-chromanol [cytosol] + UDP-glucuronate [cytosol] + 1.9399e-07 prot_P16662 [extracellular] → alpha-CEHC-glucuronide [cytosol] + UDP [cytosol]
   Genes: UGT2B7

320. (No1)
   alpha-CEHC-glucuronide [cytosol] + H2O [cytosol] + 1.0064e-06 prot_P08236 [extracellular] → 3-carboxy-alpha-chromanol [cytosol] + glucuronate [cytosol] + H+ [cytosol]
   Genes: GUSB

Subsystem: Vitamin E metabolism